One subsystem of KBase model GCF_000024885.1, a genome-scale metabolic model of Sulfurospirillum deleyianum DSM 6946: 11 reactions and 8 genes.
The model file names no subsystems; reactions are grouped by the subsystem or pathway that their identifiers have in BiGG, VMH, KEGG or MetaCyc, so a group may be only a fragment of its pathway.

1. CoA:apo-[acyl-carrier-protein] pantetheinephosphotransferase, EC 2.7.8.-, 2.7.8.7
   CoA + apo-ACP ⇌ Adenosine 3-5-bisphosphate + ACP  (cytosol)
   Genes: SDEL_RS04490

2. ATP:pantothenate 4'-phosphotransferase, EC 2.7.1.33
   ATP + PAN ⇌ ADP + H+ + 4-phosphopantothenate  (cytosol)
   Genes: SDEL_RS03005

3. (R)-4'-Phosphopantothenate:L-cysteine ligase, EC 6.3.2.5
   CTP + L-Cysteine + 4-phosphopantothenate ⇌ PPi + CMP + 2 H+ + (R)-4'-Phosphopantothenoyl-L-cysteine  (cytosol)
   Genes: SDEL_RS05720

4. N-[(R)-4'-Phosphopantothenoyl]-L-cysteine carboxy-lyase, EC 4.1.1.36
   H+ + (R)-4'-Phosphopantothenoyl-L-cysteine → CO2 + Phosphopantetheine  (cytosol)
   Genes: SDEL_RS05720

5. ATP:pantetheine-4'-phosphate adenylyltransferase, EC 2.7.7.3
   ATP + Phosphopantetheine ⇌ PPi + Dephospho-CoA  (cytosol)
   Genes: SDEL_RS06520

6. ATP:dephospho-CoA 3'-phosphotransferase, EC 2.7.1.24
   ATP + Dephospho-CoA → ADP + CoA + H+  (cytosol)
   Genes: SDEL_RS00380

7. (R)-4'-Phosphopantothenate:L-cysteine ligase, EC 6.3.2.5, 6.3.2.51
   ATP + L-Cysteine + 4-phosphopantothenate → PPi + AMP + 2 H+ + (R)-4'-Phosphopantothenoyl-L-cysteine  (cytosol)
   Genes: SDEL_RS05720

8. (R)-Pantoate:NADP+ 2-oxidoreductase, EC 1.1.1.169
   NADP + Pantoate ⇌ NADPH + H+ + 2-Dehydropantoate  (cytosol)
   Genes: SDEL_RS04435

9. 5,10-Methylenetetrahydrofolate:3-methyl-2-oxobutanoate hydroxymethyltransferase, EC 2.1.2.11
   H2O + 3-Methyl-2-oxobutanoate + 5-10-Methylenetetrahydrofolate ⇌ Tetrahydrofolate + 2-Dehydropantoate  (cytosol)
   Genes: SDEL_RS02070

10. 2,3-Dihydroxy-3-methylbutanoate:NADP+ oxidoreductase (isomerizing), EC 1.1.1.86
   NADPH + H+ + ALCTT ⇌ NADP + 2,3-Dihydroxy-isovalerate  (cytosol)
   Genes: SDEL_RS04435

11. 2,3-Dihydroxy-3-methylbutanoate hydro-lyase, EC 4.2.1.9
   2,3-Dihydroxy-isovalerate → H2O + 3-Methyl-2-oxobutanoate  (cytosol)
   Genes: SDEL_RS00235

Subsystem: Pantothenate and CoA biosynthesis